mitomodels (opencobra/cobratoolbox): Transport, mitochondrial (part 1 of 3)
Organism: Homo sapiens
522 reactions and 60 genes.

- 10-Formyltetrahydrofolate-[Glu](5) [mitochondrion] => 10-Formyltetrahydrofolate-[Glu](5) [cytosol]. 5-Glutamyl-10Fthf Transport, Mitochondrial, no gene assigned.
- 10-Formyltetrahydrofolate-[Glu](6) [mitochondrion] => 10-Formyltetrahydrofolate-[Glu](6) [cytosol]. 6-Glutamyl-10Fthf Transport, Mitochondrial, no gene assigned.
- 10-Formyltetrahydrofolate-[Glu](7) [mitochondrion] => 10-Formyltetrahydrofolate-[Glu](7) [cytosol]. 7-Glutamyl-10Fthf Transport, Mitochondrial, no gene assigned.
- 10-Formyltetrahydrofolate [cytosol] <=> 10-Formyltetrahydrofolate [mitochondrion]. 10-Formyltetrahydrofolate Mitochondrial Transport via Diffusion, no gene assigned.
- 11-Deoxycortisol [cytosol] <=> 11-Deoxycortisol [mitochondrion]. 11-Deoxycortisol Intracellular Transport, no gene assigned.
- 11-Deoxycorticosterone [cytosol] <=> 11-Deoxycorticosterone [mitochondrion]. 11-Deoxycorticosterone Intracellular Transport, no gene assigned.
- 24R,25-Dihyoxyvitamin D2 [mitochondrion] => 24R,25-Dihyoxyvitamin D2 [cytosol]. 24, 25-Dihydroxyvitamin D2 Transport from Mitochondria, no gene assigned.
- (24R)-24,25-Dihydroxycalciol [mitochondrion] => (24R)-24,25-Dihydroxycalciol [cytosol]. 24, 25-Dihydroxyvitamin D3 Transport from Mitochondria, no gene assigned.
- (S)-3-Aminoisobutyric Acid [mitochondrion] => (S)-3-Aminoisobutyric Acid [cytosol]. 3-Amino-Isobutyrate Transport, Mitochondrial (EC 2.6.19.4), encoded by (ABAT) or (ABAT).
- H+ [cytosol] + 3-Methyl-2-Oxobutanoate [cytosol] => H+ [mitochondrion] + 3-Methyl-2-Oxobutanoate [mitochondrion]. 3-Methyl-2-Oxobutanoate Mitochondrial Transport via Proton Symport, no gene assigned. PMID 8428987.
- H+ [cytosol] + 3-Methyl-2-Oxopentanoate [cytosol] => H+ [mitochondrion] + 3-Methyl-2-Oxopentanoate [mitochondrion]. 3-Methyl-2-Oxopentanoate Mitochondrial Transport via Proton Symport, no gene assigned. PMID 8428987.
- 4-Aminobutanoate [cytosol] <=> 4-Aminobutanoate [mitochondrion]. 4-Aminobutanoate Mitochondrial Transport via Diffusion (EC 1.4.3.6), no gene assigned. PMID 10407778.
- H+ [cytosol] + 4-Methyl-2-Oxopentanoate [cytosol] => H+ [mitochondrion] + 4-Methyl-2-Oxopentanoate [mitochondrion]. 4-Methyl-2-Oxopentanoate Mitochondrial Transport via Proton Symport (EC 1.2.1.5), no gene assigned. PMID 8428987.
- 4-Methylpentanal [cytosol] <=> 4-Methylpentanal [mitochondrion]. 4-Methylpentanal Transport, Mitochondrial, no gene assigned. PMID 8428987.
- Pentaglutamyl Folate (Thf) [mitochondrion] => Pentaglutamyl Folate (Thf) [cytosol]. 5-Glutamyl-Thf Transport, M Mitochondrial, no gene assigned. PMID 11375437. unknown mechanism. IT
- Hexaglutamyl Folate (Dhf) [mitochondrion] => Hexaglutamyl Folate (Dhf) [cytosol]. 6-Glutamyl-Dhf Transport, M Mitochondrial, no gene assigned. PMID 11375437. unknown mechanism. IT
- Hexaglutamyl Folate (Thf) [mitochondrion] => Hexaglutamyl Folate (Thf) [cytosol]. 6-Glutamyl-Thf Transport, M Mitochondrial, no gene assigned. PMID 11375437. unknown mechanism. IT
- Heptaglutamyl Folate (Dhf) [mitochondrion] => Heptaglutamyl Folate (Dhf) [cytosol]. 7-Glutamyl-Dhf Transport, M Mitochondrial, no gene assigned. PMID 11375437. unknown mechanism. IT
- Heptaglutamyl Folate (Thf) [mitochondrion] => Heptaglutamyl Folate (Thf) [cytosol]. 7-Glutamyl-Thf Transport, M Mitochondrial, no gene assigned. PMID 11375437. unknown mechanism. IT
- Ammonioacetone [mitochondrion] => Ammonioacetone [cytosol]. Aminoacetone Transport, Mitochondrial (EC 1.4.3.6), no gene assigned. PMID 10328770, 12878330.
- H+ [cytosol] + Acetoacetate [cytosol] <=> H+ [mitochondrion] + Acetoacetate [mitochondrion]. Acetoacetate Mitochondrial Transport via H+ Symport, encoded by SLC16A1. PMID 28726, 627555. IT, TDV changed name from "tm2" to "t2m" - NCD
- Acetaldehyde [mitochondrion] <=> Acetaldehyde [cytosol]. Acetaldehyde Mitochondrial Diffusion, no gene assigned. PMID 9028626.
- H+ [cytosol] + Acetone [cytosol] <=> H+ [mitochondrion] + Acetone [mitochondrion]. Acetone Mitochondrial Transport via Proton Symport, encoded by SLC16A1. PMID 10510291, 11101640, 12739169, 7835905, 8476015, 9425115, 9508842, 9649795, 9786900, 9824713.
- Acetone [mitochondrion] => Acetone [extracellular space]. Free Diffusion, no gene assigned. PMID 4358819.
- O-Acetylcarnitine [cytosol] => O-Acetylcarnitine [mitochondrion]. O-Acetylcarnintine Transport into Mitochondria via Diffusion (EC 3.1.3.2), encoded by SLC25A20. PMID 14598172, 977593.
- H+ [cytosol] + Acetate [cytosol] <=> H+ [mitochondrion] + Acetate [mitochondrion]. Acetate Mitochondrial Transport via Proton Symport (EC 2.1.1.4), no gene assigned. PMID 10198029, 15755952.
- Adenosine [cytosol] <=> Adenosine [mitochondrion]. Adenosine Faciliated Transport in Mitochondria, encoded by SLC29A1. PMID 10722669, 12838422, 14607828.
- Aldosterone [cytosol] <=> Aldosterone [mitochondrion]. Aldosterone Intracellular Transport (EC 1.2.1.4), no gene assigned. PMID 12616643. specific mechanism not known NJ
- S-Adenosyl-L-Methionine [cytosol] + S-Adenosyl-L-Homocysteine [mitochondrion] <=> S-Adenosyl-L-Homocysteine [cytosol] + S-Adenosyl-L-Methionine [mitochondrion]. S-Adenosyl-L-Methionine Reversible Transport, Mitochondrial, encoded by (SLC25A26) or (SLC25A26) or (SLC25A26). PMID 14674884. Added by RS/TV (6/17/05)
- S-Adenosyl-L-Homocysteine [mitochondrion] <=> S-Adenosyl-L-Homocysteine [cytosol]. Diffusion of S-Adenosyl-L-Homocysteine, no gene assigned. PMID 8283303, 18195088. ATB0 is both sodium and chloride coupled, with reaction stoichiometry 2Na+:1cl:1amino acid. The transporter is localted in the intestine, has a broad substrate specificity (both neutral and cationic amino acids), but is not involved in the transport of aspartate, glutamate and proline (PMID:18195088).
- S-Adenosyl-L-Methionine [cytosol] <=> S-Adenosyl-L-Methionine [mitochondrion]. Diffusion of S-Adenosyl-L-Methionine, no gene assigned. 5-methylfolate is found in the portal circulation, so this reaction was added as folate exit from the enterocytes. The transport is carrier proteen mediated, Na+ independant and electro-neutral.
- L-Asparagine [cytosol] => L-Asparagine [mitochondrion]. L-Asparagine Transport, Mitochondrial (EC 6.3.5.4), no gene assigned. PMID 2564390, 2886907.
- ADP [cytosol] + ATP [mitochondrion] => ATP [cytosol] + ADP [mitochondrion]. ADP/ATP Transporter, Mitochondrial (EC 3.6.3.14), encoded by (SLC25A4) or (SLC25A6) or (SLC25A5). PMID 14598172.
- Beta-Alanine [cytosol] <=> Beta-Alanine [mitochondrion]. Beta-Alanine Reversible Mitochondrial Transport (Diffusion) (EC 2.3.1.65), no gene assigned. PMID 15304357.
- H+ [cytosol] + (R)-3-Hydroxybutyrate [cytosol] <=> H+ [mitochondrion] + (R)-3-Hydroxybutyrate [mitochondrion]. (R)-3-Hydroxybutanoate Mitochondrial Transport via H+ Symport (EC 2.4.1.142), no gene assigned. PMID 3427918.
- H+ [cytosol] + Biotin [cytosol] <=> H+ [mitochondrion] + Biotin [mitochondrion]. Biotin Reversible Transport via Proton Symport, Mitochondria (EC 3.5.1.12), encoded by SLC16A1. PMID 12949353, 15121743, 16011464.
- H+ [cytosol] + Butyrate [cytosol] <=> H+ [mitochondrion] + Butyrate [mitochondrion]. Butyrate Mitochondrial Transport via Proton Symport, Reversible, encoded by SLC16A1. PMID 10329687, 10334869, 12646417, 15561972, 9516450.
- Cob(Ii)Alamin [cytosol] => Cob(Ii)Alamin [mitochondrion]. Cob(II)Alamine Transport, Mitochondrial, encoded by MMAA. PMID 12438653, 14633777, 6313022.
- Calcitroic Acid (D3) [mitochondrion] => Calcitroic Acid (D3) [cytosol]. Calcitroic Acid Transport from Mitochondria, no gene assigned. PMID 12192101, 8384451.
- Cytidine-5'-Diphosphate-Diacylglycerol [cytosol] <=> Cytidine-5'-Diphosphate-Diacylglycerol [mitochondrion]. Intracellular Transport (EC 1.1.1.197), no gene assigned. PMID 8740524, 9740676. unknown mechanism, presumed diffusion NJ
- Choline [cytosol] <=> Choline [mitochondrion]. Choline Transport via Diffusion (Cytosol to Mitochondria) (EC 2.3.1.6), no gene assigned. PMID 10984. rev by uniprot NJ
- Cholesterol [lysosome] <=> Cholesterol [mitochondrion]. Cholesterol Intracellular Transport, encoded by STARD3. PMID 12070139, 12370263, 12770731. specific mechanism not known, proton dependence for trans-mit transport has been suggested, however directionality and stoichiometry has not yet been elucidated. see PMID: 12770731 and others NJ. NS: transport from lysozyme to mitochondria?
- Cholesterol [endoplasmic reticulum] <=> Cholesterol [mitochondrion]. Cholesterol Intracellular Transport, no gene assigned. PMID 12370263, 12770731. specific mechanism not known, proton dependence for trans-mit transport has been suggested, however directionality and stoichiometry has not yet been elucidated. see PMID: 12770731 and others NJ
- Cholesterol [cytosol] <=> Cholesterol [mitochondrion]. Cholesterol Intracellular Transport, no gene assigned. PMID 12370263, 12770731. specific mechanism not known, proton dependence for trans-mit transport has been suggested, however directionality and stoichiometry has not yet been elucidated. see PMID: 12770731 and others NJ
- CO2 [cytosol] <=> CO2 [mitochondrion]. CO2 Transport (Diffusion), Mitochondrial (EC 2.7.7.43), no gene assigned. PMID 3081508.
- CoA [cytosol] <=> CoA [mitochondrion]. Transport of Coenzyme A, encoded by SLC25A16. PMID 14598172. TV May not a "real" transporter, use in heart mitochondria model only
- Cortisol [cytosol] <=> Cortisol [mitochondrion]. Cortisol Intracellular Transport, no gene assigned. PMID 12883891. unknown mechanism NJ
- Corticosterone [cytosol] <=> Corticosterone [mitochondrion]. Corticosterone Intracellular Transport, no gene assigned. unknown mechanism NJ
- Hydrogen Cyanide [cytosol] <=> Hydrogen Cyanide [mitochondrion]. Transport of Cyanide via Diffusion, Mitochondrial, no gene assigned. assumed to be readily diffusible  MM
- Cytidine [cytosol] <=> Cytidine [mitochondrion]. Cytidine Faciliated Transport in Mitochondria (EC 3.5.4.5), encoded by SLC29A1. PMID 10722669, 12838422, 14607828.
- All Trans Decaprenyl Diphosphate [cytosol] <=> All Trans Decaprenyl Diphosphate [mitochondrion]. Lipid, Flip-Flop Intracellular Transport (EC 3.5.4.14), no gene assigned. PMID 12840657. ubiquinone precursor, transport by "diffusion" -> actually beleived to be flip-flop mechanism (PMID: 12840657). NJ
- Deoxyguanosine [cytosol] <=> Deoxyguanosine [mitochondrion]. Deoyguanosine Transport in Mitochondria, no gene assigned. PMID 3696164.
- 7,8-Dihydrofolate [cytosol] <=> 7,8-Dihydrofolate [mitochondrion]. Dihydrofolate Reversible Mitochondrial Transport (EC 2.8.2.2), no gene assigned. PMID 11375437.
- H+ [cytosol] + (R)-Lactate [cytosol] <=> H+ [mitochondrion] + (R)-Lactate [mitochondrion]. D-Lactate Transport, Mitochondrial, encoded by SLC16A1.
- N,N-Dimethylglycine [cytosol] <=> N,N-Dimethylglycine [mitochondrion]. Transport of Dimethylglycine via Diffusion, Mitochondrial, no gene assigned.
- ADP [mitochondrion] + Deoxyadenosine Triphosphate [cytosol] => ADP [cytosol] + Deoxyadenosine Triphosphate [mitochondrion]. Transport of dATP via ADP Antiport, encoded by SLC25A19. PMID 11226231.
- ATP [mitochondrion] + Deoxyadenosine Triphosphate [cytosol] => ATP [cytosol] + Deoxyadenosine Triphosphate [mitochondrion]. Transport of dATP via ATP Antiport, encoded by SLC25A19. PMID 11226231.
- ADP [mitochondrion] + Deoxyuridine-5?-Triphosphate [cytosol] => ADP [cytosol] + Deoxyuridine-5?-Triphosphate [mitochondrion]. Transport of dUTP via ADP Antiport, encoded by SLC25A19. PMID 11226231.
- ATP [mitochondrion] + Deoxyuridine-5?-Triphosphate [cytosol] => ATP [cytosol] + Deoxyuridine-5?-Triphosphate [mitochondrion]. Transport of dUTP via ATP Antiport, encoded by SLC25A19. PMID 11226231.
- ATP [mitochondrion] + Deoxythymidine-5?-Triphosphate [cytosol] => ATP [cytosol] + Deoxythymidine-5?-Triphosphate [mitochondrion]. Transport of dTTP via ATP Antiport, encoded by SLC25A19. PMID 11226231.
- ADP [mitochondrion] + Deoxythymidine-5?-Triphosphate [cytosol] => ADP [cytosol] + Deoxythymidine-5?-Triphosphate [mitochondrion]. Transport of dTTP via ADP Antiport, encoded by SLC25A19. PMID 11226231.
- ADP [mitochondrion] + Deoxycytidine-5?-Triphosphate [cytosol] => ADP [cytosol] + Deoxycytidine-5?-Triphosphate [mitochondrion]. Transport of dCTP via ADP Antiport, encoded by SLC25A19. PMID 11226231.
- ATP [mitochondrion] + Deoxycytidine-5?-Triphosphate [cytosol] => ATP [cytosol] + Deoxycytidine-5?-Triphosphate [mitochondrion]. Transport of dCTP via ATP Antiport, encoded by SLC25A19. PMID 11226231.
- ATP [mitochondrion] + Deoxyguanosine-5?-Triphosphate [cytosol] => ATP [cytosol] + Deoxyguanosine-5?-Triphosphate [mitochondrion]. Transport of dGTP via ATP Antiport, encoded by SLC25A19. PMID 11226231.
- ADP [mitochondrion] + Deoxyguanosine-5?-Triphosphate [cytosol] => ADP [cytosol] + Deoxyguanosine-5?-Triphosphate [mitochondrion]. Transport of dGTP via ADP Antiport, encoded by SLC25A19. PMID 11226231.
- Formaldehyde [mitochondrion] <=> Formaldehyde [cytosol]. Formaldehyde Transport via Diffusion, Mitochondrial, no gene assigned.
- H+ [cytosol] + Iron (Fe2+) [cytosol] => H+ [mitochondrion] + Iron (Fe2+) [mitochondrion]. Transport of Iron (Fe2+), Mitochondrial, no gene assigned. PMID 10383398, 12755454. TDV Lange H, 1999.
- Formate [mitochondrion] <=> Formate [cytosol]. Transport of Formate, Mitochondrial (EC 4.99.1.1), no gene assigned. PMID 7983009.
- Sulfite [mitochondrion] + Fumarate [cytosol] <=> Sulfite [cytosol] + Fumarate [mitochondrion]. Fumarate:Sulfite Antiport, Mitochondrial, encoded by SLC25A10. PMID 14598172, 4441366.
- Fumarate [cytosol] + Sulfate [mitochondrion] <=> Fumarate [mitochondrion] + Sulfate [cytosol]. Fumarate:Sulfate Antiport, Mitochondrial, encoded by SLC25A10. PMID 14598172, 4441366.
- Orthophosphate [mitochondrion] + Fumarate [cytosol] <=> Orthophosphate [cytosol] + Fumarate [mitochondrion]. Fumarate Transport, Mitochondrial, encoded by SLC25A10. PMID 14598172, 3587497.
- Fumarate [cytosol] + Thiosulfate [mitochondrion] <=> Fumarate [mitochondrion] + Thiosulfate [cytosol]. Fumarate:Thiosulfate Antiport, Mitochondrial, encoded by SLC25A10. PMID 14598172, 4441366.
- Fumarate [cytosol] + Succinate [mitochondrion] <=> Succinate [cytosol] + Fumarate [mitochondrion]. Mitochondrial Carrier (Mc) Tcdb:2.A.29.2.2 (EC 4.1.2.27), encoded by SLC25A10. PMID 10585886, 14598172, 17173541, 18406340, 4424886, 4441366, 5099217, 8329439.
- Fumarate [cytosol] + (S)-Malate [mitochondrion] <=> (S)-Malate [cytosol] + Fumarate [mitochondrion]. Mitochondrial Carrier (Mc) Tcdb:2.A.29.2.2 (EC 3.1.3.4), encoded by SLC25A10. PMID 10585886, 14598172, 17173541, 18406340, 4424886, 4441366, 5099217, 8329439.
- 2-Oxoglutarate [mitochondrion] + (S)-Malate [cytosol] <=> 2-Oxoglutarate [cytosol] + (S)-Malate [mitochondrion]. Alpha-Ketoglutarate/Malate Transporter (EC 4.1.1.21), encoded by (SLC25A11) or (SLC25A10). PMID 14598172.
- 2-Oxoglutarate [cytosol] + Succinate [mitochondrion] <=> 2-Oxoglutarate [mitochondrion] + Succinate [cytosol]. Mitochondrial Carrier (Mc) Tcdb:2.A.29.2.2 (EC 1.1.1.15), encoded by SLC25A10. PMID 10585886, 14598172, 17173541, 18406340, 4424886, 4441366, 5099217, 8329439.
- 2-Oxoglutarate [cytosol] + Citrate [mitochondrion] <=> 2-Oxoglutarate [mitochondrion] + Citrate [cytosol]. Mitochondrial Carrier (Mc) Tcdb:2.A.29.7.2, encoded by SLC25A1. PMID 14598172, 16919238, 17173541, 18406340, 8132483.
- 2-Oxoglutarate [cytosol] + Cis-Aconitate [mitochondrion] <=> 2-Oxoglutarate [mitochondrion] + Cis-Aconitate [cytosol]. Mitochondrial Carrier (Mc) Tcdb:2.A.29.7.2, encoded by SLC25A1. PMID 14598172, 16919238, 17173541, 18406340, 8132483.
- Citrate [mitochondrion] + Cis-Aconitate [cytosol] <=> Citrate [cytosol] + Cis-Aconitate [mitochondrion]. Mitochondrial Carrier (Mc) Tcdb:2.A.29.7.2, encoded by SLC25A1. PMID 14598172.
- Isocitric Acid [mitochondrion] + Cis-Aconitate [cytosol] <=> Isocitric Acid [cytosol] + Cis-Aconitate [mitochondrion]. Mitochondrial Carrier (Mc) Tcdb:2.A.29.7.2, encoded by SLC25A1. PMID 14598172.
- Succinate [cytosol] + Cis-Aconitate [mitochondrion] <=> Succinate [mitochondrion] + Cis-Aconitate [cytosol]. Mitochondrial Carrier (Mc) Tcdb:2.A.29.7.2, encoded by SLC25A1. PMID 14598172, 16919238, 17173541, 18406340, 8132483.
- (S)-Malate [cytosol] + Cis-Aconitate [mitochondrion] <=> (S)-Malate [mitochondrion] + Cis-Aconitate [cytosol]. Mitochondrial Carrier (Mc) Tcdb:2.A.29.7.2, encoded by SLC25A1. PMID 14598172, 16919238, 17173541, 18406340, 8132483.
- Oxalate [cytosol] + Cis-Aconitate [mitochondrion] <=> Cis-Aconitate [cytosol] + Oxalate [mitochondrion]. Mitochondrial Carrier (Mc) Tcdb:2.A.29.7.2, encoded by SLC25A1. PMID 14598172, 16919238, 17173541, 18406340, 8132483.
- H+ [cytosol] + 2-Oxoglutarate [mitochondrion] + Cis-Aconitate [cytosol] => H+ [mitochondrion] + 2-Oxoglutarate [cytosol] + Cis-Aconitate [mitochondrion]. Mitochondrial Carrier (Mc) Tcdb:2.A.29.7.2, encoded by SLC25A1. PMID 14598172.
- Phosphoenolpyruvate [cytosol] + Cis-Aconitate [mitochondrion] => Phosphoenolpyruvate [mitochondrion] + Cis-Aconitate [cytosol]. Mitochondrial Carrier (Mc) Tcdb:2.A.29.7.2, encoded by SLC25A1. PMID 14598172.
- H+ [cytosol] + Succinate [mitochondrion] + Cis-Aconitate [cytosol] => H+ [mitochondrion] + Succinate [cytosol] + Cis-Aconitate [mitochondrion]. Mitochondrial Carrier (Mc) Tcdb:2.A.29.7.2, encoded by SLC25A1. PMID 14598172.
- Orthophosphate [mitochondrion] + Succinate [cytosol] <=> Orthophosphate [cytosol] + Succinate [mitochondrion]. Succinate Transport, Mitochondrial (EC 2.4.99.8), encoded by SLC25A10. PMID 14598172.
- Succinate [cytosol] + Sulfate [mitochondrion] <=> Sulfate [cytosol] + Succinate [mitochondrion]. Mitochondrial Carrier (Mc) Tcdb:2.A.29.2.2 (EC 1.3.1.38), encoded by SLC25A10. PMID 10585886, 14598172, 4424886, 4441366, 5099217, 8329439.
- (S)-Malate [cytosol] + Sulfate [mitochondrion] <=> (S)-Malate [mitochondrion] + Sulfate [cytosol]. Malate:Sulfate Antiport, Mitochondrial (EC 2.4.1.143), encoded by SLC25A10. PMID 14598172, 4441366.
- Citrate [cytosol] + (S)-Malate [mitochondrion] <=> Citrate [mitochondrion] + (S)-Malate [cytosol]. Citrate Transport, Mitochondrial (EC 4.2.1.56), encoded by SLC25A1. PMID 14598172. antiport with malate IF
- Citrate [cytosol] + Phosphoenolpyruvate [mitochondrion] <=> Phosphoenolpyruvate [cytosol] + Citrate [mitochondrion]. Citrate Transport, Mitochondrial (EC 4.1.3.25), encoded by SLC25A1. PMID 14598172. antiport with PEP IF
- Citrate [cytosol] + Succinate [mitochondrion] <=> Citrate [mitochondrion] + Succinate [cytosol]. Mitochondrial Carrier (Mc) Tcdb:2.A.29.7.2, encoded by SLC25A1. PMID 14598172, 16919238, 17173541, 18406340, 8132483.
- Citrate [cytosol] + Isocitric Acid [mitochondrion] <=> Citrate [mitochondrion] + Isocitric Acid [cytosol]. Mitochondrial Carrier (Mc) Tcdb:2.A.29.7.2, encoded by SLC25A1. PMID 14598172.
- Citrate [mitochondrion] + Oxalate [cytosol] <=> Citrate [cytosol] + Oxalate [mitochondrion]. Mitochondrial Carrier (Mc) Tcdb:2.A.29.7.2, encoded by SLC25A1. PMID 14598172, 16919238, 17173541, 18406340, 8132483.
- H+ [cytosol] + 2-Oxoglutarate [mitochondrion] + Citrate [cytosol] => H+ [mitochondrion] + 2-Oxoglutarate [cytosol] + Citrate [mitochondrion]. Mitochondrial Carrier (Mc) Tcdb:2.A.29.7.2, encoded by SLC25A1. PMID 14598172.
- 2-Oxoglutarate [cytosol] + Orthophosphate [mitochondrion] => Orthophosphate [cytosol] + 2-Oxoglutarate [mitochondrion]. Mitochondrial Carrier (Mc) Tcdb:2.A.29.2.7, encoded by SLC25A10. PMID 10585886, 14598172, 4424886, 4441366, 5099217, 8329439.
- H+ [cytosol] + 2-Oxoglutarate [mitochondrion] + Isocitric Acid [cytosol] => H+ [mitochondrion] + 2-Oxoglutarate [cytosol] + Isocitric Acid [mitochondrion]. Mitochondrial Carrier (Mc) Tcdb:2.A.29.7.2, encoded by SLC25A1. PMID 14598172.
- 2-Oxoglutarate [mitochondrion] + Reduced Glutathione [cytosol] <=> 2-Oxoglutarate [cytosol] + Reduced Glutathione [mitochondrion]. Mitochondrial Carrier (Mc) Tcdb:2.A.29.2.1, encoded by SLC25A11. PMID 15845418.
- Orthophosphate [mitochondrion] + Reduced Glutathione [cytosol] <=> Orthophosphate [cytosol] + Reduced Glutathione [mitochondrion]. Mitochondrial Carrier (Mc) Tcdb:2.A.29.2.7, encoded by SLC25A10. PMID 15845418, 16600197, 9639574.
- Isocitric Acid [mitochondrion] + (S)-Malate [cytosol] <=> (S)-Malate [mitochondrion] + Isocitric Acid [cytosol]. Mitochondrial Carrier (Mc) Tcdb:2.A.29.7.2, encoded by SLC25A1. PMID 14598172, 16919238, 17173541, 18406340, 8132483.
- Isocitric Acid [mitochondrion] + Succinate [cytosol] <=> Isocitric Acid [cytosol] + Succinate [mitochondrion]. Mitochondrial Carrier (Mc) Tcdb:2.A.29.7.2, encoded by SLC25A1. PMID 14598172, 16919238, 17173541, 18406340, 8132483.
- Isocitric Acid [mitochondrion] + Oxalate [cytosol] <=> Isocitric Acid [cytosol] + Oxalate [mitochondrion]. Mitochondrial Carrier (Mc) Tcdb:2.A.29.7.2, encoded by SLC25A1. PMID 14598172, 16919238, 17173541, 18406340, 8132483.
- H+ [cytosol] + Isocitric Acid [cytosol] + Succinate [mitochondrion] => H+ [mitochondrion] + Isocitric Acid [mitochondrion] + Succinate [cytosol]. Mitochondrial Carrier (Mc) Tcdb:2.A.29.7.2, encoded by SLC25A1. PMID 14598172.
- Phosphoenolpyruvate [cytosol] + Isocitric Acid [mitochondrion] => Phosphoenolpyruvate [mitochondrion] + Isocitric Acid [cytosol]. Mitochondrial Carrier (Mc) Tcdb:2.A.29.7.2, encoded by SLC25A1. PMID 14598172.
- H+ [cytosol] + (S)-Malate [mitochondrion] + Isocitric Acid [cytosol] => H+ [mitochondrion] + Isocitric Acid [mitochondrion] + (S)-Malate [cytosol]. Mitochondrial Carrier (Mc) Tcdb:2.A.29.7.2, encoded by SLC25A1. PMID 14598172.
- Sulfite [mitochondrion] + (S)-Malate [cytosol] <=> Sulfite [cytosol] + (S)-Malate [mitochondrion]. Malate:Sulfite Antiport, Mitochondrial (EC 2.4.1.155), encoded by SLC25A10. PMID 14598172, 4441366.
- Orthophosphate [mitochondrion] + (S)-Malate [cytosol] <=> Orthophosphate [cytosol] + (S)-Malate [mitochondrion]. Malate Transport, Mitochondrial, encoded by SLC25A10. PMID 14598172.
- (S)-Malate [cytosol] + Thiosulfate [mitochondrion] <=> (S)-Malate [mitochondrion] + Thiosulfate [cytosol]. Malate:Thiosulfate Antiport, Mitochondrial, encoded by SLC25A10. PMID 14598172, 4441366.
- H+ [cytosol] + (S)-Malate [mitochondrion] + Cis-Aconitate [cytosol] => H+ [mitochondrion] + (S)-Malate [cytosol] + Cis-Aconitate [mitochondrion]. Mitochondrial Carrier (Mc) Tcdb:2.A.29.7.2, encoded by SLC25A1. PMID 14598172.
- Oxaloacetate [cytosol] + (S)-Malate [mitochondrion] <=> (S)-Malate [cytosol] + Oxaloacetate [mitochondrion]. Transport of Malate via Oxal Acetate Antiport, Mitochondrial (EC 3.2.1.18), no gene assigned. PMID 22041191. taken from adipocyte model
- H+ [cytosol] + Citrate [cytosol] + (S)-Malate [mitochondrion] => H+ [mitochondrion] + Citrate [mitochondrion] + (S)-Malate [cytosol]. HMR 4964, encoded by SLC25A1. PMID 14598172, 18406340, 8132483, 16919238, 17173541.
- Citrate [mitochondrion] => Citrate [cytosol]. Citratetransporter,mitochondrial (EC 2.3.1.26), no gene assigned.
- H+ [cytosol] + Citrate [cytosol] + Succinate [mitochondrion] => H+ [mitochondrion] + Citrate [mitochondrion] + Succinate [cytosol]. Mitochondrial Carrier (Mc) Tcdb:2.A.29.7.2, encoded by SLC25A1. PMID 14598172.
- Sulfite [mitochondrion] + Succinate [cytosol] <=> Sulfite [cytosol] + Succinate [mitochondrion]. Mitochondrial Carrier (Mc) Tcdb:2.A.29.2.2 (EC 1.5.1.20), encoded by SLC25A10. PMID 10585886, 14598172, 4424886, 4441366, 5099217, 8329439.
- Sulfite [mitochondrion] + Malonate [cytosol] <=> Sulfite [cytosol] + Malonate [mitochondrion]. Mitochondrial Carrier (Mc) Tcdb:2.A.29.2.2, encoded by SLC25A10. PMID 10585886, 14598172, 4424886, 4441366, 5099217, 8329439.
- Orthophosphate [mitochondrion] + Malonate [cytosol] <=> Orthophosphate [cytosol] + Malonate [mitochondrion]. Mitochondrial Carrier (Mc) Tcdb:2.A.29.2.2 (EC 1.5.1.20), encoded by SLC25A10. PMID 10585886, 14598172, 4424886, 4441366, 5099217, 8329439.
- Sulfate [mitochondrion] + Malonate [cytosol] <=> Sulfate [cytosol] + Malonate [mitochondrion]. Mitochondrial Carrier (Mc) Tcdb:2.A.29.2.2, encoded by SLC25A10. PMID 10585886, 14598172, 4424886, 4441366, 5099217, 8329439.
- H+ [cytosol] + Citrate [cytosol] + Oxalate [mitochondrion] => H+ [mitochondrion] + Citrate [mitochondrion] + Oxalate [cytosol]. Mitochondrial Carrier (Mc) Tcdb:2.A.29.7.2, encoded by SLC25A1. PMID 14598172.
- Orthophosphate [mitochondrion] + Oxalate [cytosol] <=> Orthophosphate [cytosol] + Oxalate [mitochondrion]. Mitochondrial Carrier (Mc) Tcdb:2.A.29.2.7, encoded by SLC25A10. PMID 10585886, 14598172, 4424886, 4441366, 5099217, 8329439.
- H+ [cytosol] + Isocitric Acid [cytosol] + Oxalate [mitochondrion] => H+ [mitochondrion] + Isocitric Acid [mitochondrion] + Oxalate [cytosol]. Mitochondrial Carrier (Mc) Tcdb:2.A.29.7.2, encoded by SLC25A1. PMID 14598172.
- H+ [cytosol] + Cis-Aconitate [cytosol] + Oxalate [mitochondrion] => H+ [mitochondrion] + Oxalate [cytosol] + Cis-Aconitate [mitochondrion]. Mitochondrial Carrier (Mc) Tcdb:2.A.29.7.2, encoded by SLC25A1. PMID 14598172.
- L-Glutamine [cytosol] => L-Glutamine [mitochondrion]. L-Glutamine Transport via Electroneutral Transporter, no gene assigned. PMID 1751541, 8993166. TV (6/7/2005) Study in rat liver (Soboll, 1991)
- Glyoxylate [cytosol] <=> Glyoxylate [mitochondrion]. Glyoxylate Transport, Mitochondrial (EC 1.4.1.3), no gene assigned. PMID 15240345.
- Glycine Betaine [mitochondrion] <=> Glycine Betaine [cytosol]. Glycine Betaine Transport via Diffusion (Mitochondria to Cytosol), no gene assigned. PMID 8443213.
- Glycerol [cytosol] <=> Glycerol [mitochondrion]. Transport of Glycerol, no gene assigned. PMID 15240345.
- Glycine [cytosol] <=> Glycine [mitochondrion]. Transport of Glycine, Passive, Mitochondrial, no gene assigned. PMID 7388024. TDV Biochim Biophys Acta. 1980 Jun 6;598(3):588-94
- Guanosine [cytosol] <=> Guanosine [mitochondrion]. Guanosine Faciliated Transport in Mitochondria, encoded by SLC29A1. PMID 10722669, 12838422, 14607828.
- Hydrogen Peroxide [cytosol] => Hydrogen Peroxide [mitochondrion]. Hydrogen Peroxide Mitochondrial Transport, no gene assigned. PMID 2989289.
- H2O [cytosol] <=> H2O [mitochondrion]. H2O Transport, Mitochondrial (EC 4.2.1.1), encoded by AQP8. PMID 15749715.
- Hydroxymethylglutaryl Coenzyme A [cytosol] <=> Hydroxymethylglutaryl Coenzyme A [mitochondrion]. Hydroxymethylglutaryl Coenzyme A Reversible Mitochondrial Transport (EC 4.1.1.28), no gene assigned. PMID 14713247.
- H+ [cytosol] => H+ [mitochondrion]. Uncoupling Protein, encoded by (SLC25A14) or (UCP3) or (UCP3) or (UCP2) or (SLC25A14) or (UCP1) or (SLC25A27). PMID 14598172.
- L-Isoleucine [cytosol] <=> L-Isoleucine [mitochondrion]. Transport of Isoleucine, Mitochondrial (EC 1.1.1.42), no gene assigned. PMID 11004451.
- Inosine [cytosol] <=> Inosine [mitochondrion]. Transport of Inosine, Faciliated, Mitochondrial, encoded by SLC29A1. PMID 10722669, 12838422, 14607828.
- L-Leucine [cytosol] <=> L-Leucine [mitochondrion]. Transport of L-Leucine, Mitochondrial (EC 1.1.1.28), no gene assigned. PMID 11004451.
- (S)-Lactate [cytosol] => (S)-Lactate [mitochondrion]. Transport of L-Lactate via Diffusion, Mitochondrial (EC 2.3.1.21), encoded by AQP9. PMID 12096044, 16126913, 9733774.
- H+ [cytosol] + (S)-Lactate [cytosol] => H+ [mitochondrion] + (S)-Lactate [mitochondrion]. Transport of L-Lactate, Mitochondrial, encoded by SLC16A1.
- N-Acetyl-L-Aspartate [mitochondrion] => N-Acetyl-L-Aspartate [cytosol]. N-Acetyl-L-Aspartate Transport (Mitochondria to Cytosol) (EC 1.5.1.5), no gene assigned. PMID 11279290.
- Superoxide [cytosol] <=> Superoxide [mitochondrion]. Transport of peroxide Anion via Diffusion, Mitochondrial (EC 3.1.3.5), no gene assigned. PMID 12939409. Wide specificity for 5'-nucleotides Also see EC 3.1.3.31 IT
- Oxygen [cytosol] <=> Oxygen [mitochondrion]. Transport of Oxygen, (Diffusion) (EC 3.1.3.5), no gene assigned. PMID 2551143.
- Octanoyl Coenzyme A (N-C8:0 Coenzyme A) [cytosol] => Octanoyl Coenzyme A (N-C8:0 Coenzyme A) [mitochondrion]. Octanoyl Coenzyme A Transport, Diffusion, no gene assigned. PMID 12939409.
- H2O [cytosol] + ATP [cytosol] + Phosphatidylcholine [mitochondrion] => H+ [cytosol] + ADP [cytosol] + Orthophosphate [cytosol] + Phosphatidylcholine [cytosol]. Phosphatidylcholine Flippase (EC 3.6.3.1), encoded by ATP10A. PMID 10856717, 11353404. See PMID: 10856717 - FLOPPASE activity no detailed data on which compartment ATP hydrolysis occurs, so for the time being assumed to be cytosolic NJ
- Phosphatidylethanolamine [cytosol] <=> Phosphatidylethanolamine [mitochondrion]. Phosphatidylethanolamine Scramblase (EC 6.4.1.1), no gene assigned. PMID 6548474. TV Metabolism at a glance
- H2O [cytosol] + ATP [cytosol] + Phosphatidylethanolamine [cytosol] => H+ [cytosol] + ADP [cytosol] + Orthophosphate [cytosol] + Phosphatidylethanolamine [mitochondrion]. Phosphatidylethanolamine Flippase (EC 3.6.3.1), encoded by (ATP8A1) or (ATP10A). PMID 10198212, 10856717, 11353404. See PMID: 10856717 - flippase activity no detailed data on which compartment ATP hydrolysis occurs, so for the time being assumed to be cytosolic NJ
- Protoheme [mitochondrion] <=> Protoheme [cytosol]. Transport of Heme, no gene assigned. KEGG R01512. TDV changed name to"tm" to indicate mitochondrial transport NCD
- H+ [cytosol] + Orthophosphate [cytosol] => H+ [mitochondrion] + Orthophosphate [mitochondrion]. Phosphate Transporter, Mitochondrial, encoded by (SLC25A3) or (SLC25A3) or (SLC25A3) or (SLC25A3). PMID 14598172.
- Propionate [cytosol] => Propionate [mitochondrion]. Propionate Transport, Diffusion, no gene assigned. PMID 8135845. TDV Short-chain fatty acid can diffuse through mitochondrial membrane
- Pregnenolone [cytosol] <=> Pregnenolone [mitochondrion]. Transport of Pregnenolone, Mitochondrial, no gene assigned. unknown mechanism NJ
- L-Proline [cytosol] => L-Proline [mitochondrion]. Transport of L-Proline, Mitochondrial (EC 1.5.99.8), no gene assigned. PMID 10192398.
- H2O [cytosol] + ATP [cytosol] + Phosphatidylserine [cytosol] => H+ [cytosol] + ADP [cytosol] + Orthophosphate [cytosol] + Phosphatidylserine [mitochondrion]. Phosphatidylserine Flippase, encoded by (ATP8A1) or (ATP10A). PMID 10198212, 10856717, 11353404. See PMID: 10856717 - flippase activity no detailed data on which compartment ATP hydrolysis occurs, so for the time being assumed to be cytosolic NJ
- Pyridoxamine 5-Phosphate [cytosol] <=> Pyridoxamine 5-Phosphate [mitochondrion]. Pyridoxamine 5'-Phosphate Transport via Diffusion, Mitochondrial, no gene assigned. PMID 6263901, 7174673.
- Pyridoxal 5-Phosphate [cytosol] <=> Pyridoxal 5-Phosphate [mitochondrion]. Pyridoxal 5'-Phosphate Transport via Diffusion, Mitochondrial, no gene assigned. PMID 6263901, 7174673.
- Sarcosine [cytosol] => Sarcosine [mitochondrion]. Transport of Sarcosine, Mitochondrial (EC 3.1.6.14), no gene assigned. PMID 3196333, 3689314, 3689315.
- Thiocyanate [mitochondrion] => Thiocyanate [cytosol]. Thiocyanate Transport via Diffusion, Mitochondrial (EC 4.2.1.17), no gene assigned. PMID 6351723. thiocyanate is found excreted in urine (PMID: 6351723)  MM
- 5,6,7,8-Tetrahydrofolate [cytosol] <=> 5,6,7,8-Tetrahydrofolate [mitochondrion]. 5, 6, 7, 8-Tetrahydrofolate Transport, Diffusion, Mitochondrial, no gene assigned. PMID 11375437.
- H2O [mitochondrion] + Thiamin Monophosphate [cytosol] <=> H2O [cytosol] + Thiamin Monophosphate [mitochondrion]. Thiamine Monophosphate Transport, Mitochondrial, no gene assigned. PMID 12014993, 9755848.
- 2 H2O [mitochondrion] + Thiamine Diphosphate [cytosol] => 2 H2O [cytosol] + Thiamine Diphosphate [mitochondrion]. Thiamine Diphosphate Transport in via Anion Antiport, Mitochondria, no gene assigned. PMID 12014993.
- H+ [cytosol] + Thiamin [cytosol] => H+ [mitochondrion] + Thiamin [mitochondrion]. Thiamine Transport in via Proton Symport, Mitochondrial (EC 2.3.1.21), no gene assigned. PMID 12014993.
- Thymidine [cytosol] <=> Thymidine [mitochondrion]. Thymd Transport (EC 3.6.1.28), encoded by SLC29A1. PMID 10722669, 12838422, 14607828.
- Uridine [cytosol] <=> Uridine [mitochondrion]. Uridine Faciliated Transport in Mitochondria, encoded by SLC29A1. PMID 10722669, 12838422, 14607828.
- L-Valine [cytosol] <=> L-Valine [mitochondrion]. Valine Reversible Mitochondrial Transport, no gene assigned. PMID 11004451.
- Vitamin D2 [mitochondrion] <=> Vitamin D2 [cytosol]. Vitamin D2 Transport from Mitochondria (EC 2.7.1.48), no gene assigned. PMID 11306702, 12199906, 8812458. I am not sure how vitamin D3 is transported in cytosol based on Vitamins, G.F.M. Ball,2004, Blackwell publishing, 1st ed (book) pg.193 IT
- 26-Hydroxycholesterol [endoplasmic reticulum] <=> 26-Hydroxycholesterol [mitochondrion]. 27 Hydroxy Cholesterol Transport, no gene assigned. PMID 8392061. unknown mechanism NJ
- 26-Hydroxycholesterol [mitochondrion] <=> 26-Hydroxycholesterol [cytosol]. Transport of 26-Hydroxycholesterol, Intracellular, no gene assigned. no evidence for such reaction, diffusion is assumed.
- 5Beta-Cholestane-3Alpha,7Alpha-Diol [cytosol] <=> 5Beta-Cholestane-3Alpha,7Alpha-Diol [mitochondrion]. Lipid, Flip-Flop Intracellular Transport, no gene assigned. PMID 12840657. cholesterol precursor, transport by "diffusion" -> actually beleived to be flip-flop mechanism (PMID: 12840657). NJ
- 5Beta-Cholestane-3Alpha,7Alpha,12Alpha-Triol [cytosol] <=> 5Beta-Cholestane-3Alpha,7Alpha,12Alpha-Triol [mitochondrion]. Lipid, Flip-Flop Intracellular Transport, no gene assigned. PMID 12840657. cholesterol precursor, transport by "diffusion" -> actually beleived to be flip-flop mechanism (PMID: 12840657). NJ
- GTP [cytosol] + GDP [mitochondrion] <=> GDP [cytosol] + GTP [mitochondrion]. Mitochondrial Carrier (Mc) Tcdb:2.A.29.21.1 (EC 2.3.1.85), encoded by SLC25A6. PMID 11078702.
- Ammonium [cytosol] <=> Ammonium [mitochondrion]. Free Diffusion, no gene assigned. PMID 3888072.
- Putrescine [mitochondrion] <=> Putrescine [cytosol]. Active Transport, no gene assigned. PMID 1526979.
- Thymine [cytosol] => Thymine [mitochondrion]. Postulated Transport Reaction, no gene assigned. PMID 12006583, 1260500, 12838422, 14747464, 16595656, 168203, 17187757, 17279066, 3728675, 6778226, 7419607, 7479738, 8438778.
- 3-Phospho-D-Glycerate [mitochondrion] => 3-Phospho-D-Glycerate [cytosol]. Postulated Transport Reaction, no gene assigned. PMID 4358819.
- Bicarbonate [cytosol] <=> Bicarbonate [mitochondrion]. Free Diffusion, no gene assigned. PMID 911815.
- Dgmp [mitochondrion] => Dgmp [cytosol]. Facilitated Diffusion, no gene assigned. PMID 14770309, 14770310.
- Folate [cytosol] => Folate [mitochondrion]. Facilitated Diffusion, no gene assigned. PMID 14739191, 14977409, 14998787, 16109384, 16171773, 16750224.
- Pantetheine [mitochondrion] <=> Pantetheine [cytosol]. Facilitated Diffusion, no gene assigned. PMID 15975683.
- 5,6-Dihydrothymine [mitochondrion] => 5,6-Dihydrothymine [cytosol]. Facilitated Diffusion, no gene assigned. PMID 1260500.
- 5Beta-Cholestane-3Alpha,7Alpha,26-Triol [mitochondrion] <=> 5Beta-Cholestane-3Alpha,7Alpha,26-Triol [cytosol]. Postulated Transport Reaction, no gene assigned. PMID 10884298, 6469982.
- 3Alpha,7Alpha-Dihydroxy-5Beta-Cholest-24-Enoyl Coenzyme A [mitochondrion] <=> 3Alpha,7Alpha-Dihydroxy-5Beta-Cholest-24-Enoyl Coenzyme A [cytosol]. Postulated Transport Reaction, no gene assigned. PMID 10884298, 6469982.
- L-Tyrosine [cytosol] => L-Tyrosine [mitochondrion]. Vesicular Transport, no gene assigned. PMID 10049700, 10574970, 11389679, 11557028, 11564694, 12824232, 12930836, 14574404, 16288981, 911815.
- Deoxythymidine-5'-Phosphate [cytosol] <=> Deoxythymidine-5'-Phosphate [mitochondrion]. Facilitated Diffusion, no gene assigned. PMID 17124168.
- Propanoyl Coenzyme A [cytosol] <=> Propanoyl Coenzyme A [mitochondrion]. Postulated Transport Reaction (EC 6.2.1.3), no gene assigned. PMID 8584017.
- L-Alanine [cytosol] => L-Alanine [mitochondrion]. Transport Reaction (EC 4.4.1.22), no gene assigned. PMID 12930836, 16288981, 911815.
- L-Serine [cytosol] => L-Serine [mitochondrion]. Transport Reaction (EC 1.1.1.284), no gene assigned. PMID 12930836, 16288981, 911815.
- L-Methionine [cytosol] => L-Methionine [mitochondrion]. Transport Reaction (EC 1.3.1.72), no gene assigned. PMID 12930836, 16288981, 911815.
- L-Cysteine [cytosol] => L-Cysteine [mitochondrion]. Transport Reaction (EC 5.3.3.5), no gene assigned. PMID 12930836, 16288981, 911815.
- L-Threonine [cytosol] => L-Threonine [mitochondrion]. Transport Reaction (EC 6.3.2.17), no gene assigned. PMID 12930836, 16288981, 911815.
- Reduced Thioredoxin [cytosol] => Reduced Thioredoxin [mitochondrion]. Active Transport (EC 3.4.19.9), no gene assigned. PMID 12930836, 16288981, 911815.
- Octadecenoyl Coenzyme A (N-C18:1 Coenzyme A) [cytosol] <=> Octadecenoyl Coenzyme A (N-C18:1 Coenzyme A) [mitochondrion]. Postulated Transport Reaction (EC 2.3.1.86), no gene assigned. PMID 10938543, 11493685, 12713833, 12747791, 14640555, 17259996, 17504134, 17826101, 7011879, 7672338.
- Palmitoleyl Coenzyme A [cytosol] <=> Palmitoleyl Coenzyme A [mitochondrion]. Postulated Transport Reaction (EC 2.3.1.86), no gene assigned. PMID 10938543, 11493685, 12713833, 12747791, 14640555, 17259996, 17504134, 17826101, 7011879, 7672338.